A KEGG organism pathway
Organism: Aminobacter sp. NyZ550 (Prokaryotes > Bacteria > Alphaproteobacteria > Aminobacter)
Derived from the reference map by orthology, which does not show that the pathway is active here.
Only part of this genome's gene assignments is listed here.

## Reaction sequence 1 (genes listed for only part of it)
(1) Pyruvate => (R)-2-Methylmalate. Reaction R07399.
(2) (R)-2-Methylmalate <=> 2-Methylmaleate. (R)-2-Methylmalate <=> 2-Methylmaleate + H2O (R03896, EC 4.2.1.35). Catalysed by 3-isopropylmalate/(R)-2-methylmalate dehydratase large subunit: leuC (N7E70_004765); 3-isopropylmalate/(R)-2-methylmalate dehydratase small subunit: leuD (N7E70_004030).
(3) 2-Methylmaleate <=> D-erythro-3-Methylmalate. 2-Methylmaleate + H2O <=> D-erythro-3-Methylmalate (R03898, EC 4.2.1.35). Catalysed by 3-isopropylmalate/(R)-2-methylmalate dehydratase large subunit: leuC; 3-isopropylmalate/(R)-2-methylmalate dehydratase small subunit: leuD.
(4) D-erythro-3-Methylmalate <=> 2-Oxobutanoate. 2-Oxobutanoate + CO2 + NADH + H+ <=> D-erythro-3-Methylmalate + NAD+ (R00994, EC 1.1.1.85). Catalysed by 3-isopropylmalate dehydrogenase: leuB (N7E70_004010).

## Further reactions
- Pyruvate => (S)-2-Acetolactate. (S)-2-Acetolactate + CO2 <=> 2 Pyruvate (R00226, EC 2.2.1.6). Catalysed by acetolactate synthase I/II/III large subunit: N7E70_003170; acetolactate synthase I/III small subunit: ilvN (N7E70_013505).
- Itaconate <=> Itaconyl-CoA. ATP + Itaconate + CoA <=> ADP + Orthophosphate + Itaconyl-CoA (R02404, EC 6.2.1.5). Catalysed by succinyl-CoA synthetase alpha subunit: sucD (N7E70_004615); succinyl-CoA synthetase beta subunit: sucC (N7E70_004610).

The pathway described above: C5-Branched dibasic acid metabolism - Aminobacter sp. NyZ550
KEGG pathway amio00660
Class: Metabolism > Carbohydrate metabolism
